One subsystem of Lactobacillus plantarum strain TIFN101 (Tjmoutinho/Lactobacillus), a genome-scale metabolic model of Lactiplantibacillus plantarum: 9 reactions and 12 genes.
The model file names no subsystems; reactions are grouped by the subsystem or pathway that their identifiers have in BiGG, VMH, KEGG or MetaCyc, so a group may be only a fragment of its pathway.

1. ATP:(R)-mevalonate 5-phosphotransferase, EC 2.7.1.36
   ATP + Mevalonic acid ⇌ ADP + H+ + 5-phosphomevalonate  (cytosol)
   Genes: 1590_._147_._peg_._1302 or (1590_._147_._peg_._2048 or 1590_._147_._peg_._477)

2. ATP:(R)-5-phosphomevalonate phosphotransferase, EC 2.7.4.2
   ATP + H+ + 5-phosphomevalonate ⇌ ADP + 5-diphosphomevalonate  (cytosol)
   Genes: 1590_._147_._peg_._1304

3. ATP:(R)-5-diphosphomevalonate carboxy-lyase (adding ATP; isopentenyl-diphosphate-forming), EC 4.1.1.33
   ATP + 5-diphosphomevalonate → ADP + Phosphate + CO2 + Isopentenyldiphosphate  (cytosol)
   Genes: 1590_._147_._peg_._1303

4. trans,trans-Farnesyl-diphosphate:isopentenyl-diphosphate farnesyltranstransferase, EC 2.5.1.29
   Isopentenyldiphosphate + Farnesyldiphosphate → PPi + H+ + Geranylgeranyl diphosphate  (cytosol)
   Genes: (1590_._147_._peg_._144 or 1590_._147_._peg_._2584) or 1590_._147_._peg_._143

5. Isopentenyl-diphosphate delta3-delta2-isomerase, EC 5.3.3.2
   Isopentenyldiphosphate ⇌ DMAPP  (cytosol)
   Genes: 1590_._147_._peg_._1305

6. Dimethylallyl-diphosphate:isopentenyl-diphosphate, EC 2.5.1.1
   Isopentenyldiphosphate + DMAPP → PPi + H+ + Geranyldiphosphate  (cytosol)
   Genes: 1590_._147_._peg_._861

7. Geranyl-diphosphate:isopentenyl-diphosphate geranyltrans-transferase, EC 2.5.1.10
   Isopentenyldiphosphate + Geranyldiphosphate → PPi + H+ + Farnesyldiphosphate  (cytosol)
   Genes: 1590_._147_._peg_._861 or 1590_._147_._peg_._861

8. Undecaprenyl diphosphate synthase, EC 2.5.1.31
   8 Isopentenyldiphosphate + Farnesyldiphosphate ⇌ 8 PPi + 8 H+ + Bactoprenyl diphosphate  (cytosol)
   Genes: 1590_._147_._peg_._3042

9. (R)-Mevalonate:NAD+ oxidoreductase (CoA-acetylating), EC 1.1.1.88
   2 NAD + CoA + Mevalonic acid ⇌ 2 NADH + 2 H+ + HMG-CoA  (cytosol)
   Genes: 1590_._147_._peg_._1559

Subsystem: Terpenoid backbone biosynthesis